AGORA2 Enterococcus faecalis TR197: Pentose and glucuronate interconversions
Organism: Enterococcus faecalis TR197
7 reactions and 8 genes.

- L-arabinitol + Nicotinamide adenine dinucleotide phosphate <-> L-arabinose + proton + Nicotinamide adenine dinucleotide phosphate - reduced in the cytosol. L-arabinitol:NADP oxidoreductase (EC 1.1.1.21), encoded by WOK_RS10765 or WOK_RS07795.
- D-Mannonate -> 2-Dehydro-3-deoxy-D-gluconate + Water in the cytosol. D-mannonate hydrolyase (EC 4.2.1.8), encoded by WOK_RS20015.
- 2-Dehydro-3-deoxy-D-gluconate + ATP -> 2-Dehydro-3-deoxy-D-gluconate 6-phosphate + ADP + proton in the cytosol. 2-dehydro-3-deoxygluconokinase (EC 2.7.1.178, 2.7.1.45), encoded by WOK_RS06480.
- L-Ribulose 5-phosphate <-> L-Xylulose 5-phosphate in the cytosol. L-ribulose-5-phosphate 3-epimerase (EC 5.1.3.22, 5.-.-.-), encoded by 1169307.3.3141_38.peg.
- L-Ribulose 5-phosphate <-> D-xylulose 5-phosphate(2-) in the cytosol. L-ribulose-phosphate 4-epimerase (EC 5.1.3.4), encoded by WOK_RS10735.
- ATP + L-xylulose <-> ADP + proton + L-Xylulose 1-phosphate in the cytosol. Rhamnulokinase (EC 2.7.1.5), encoded by WOK_RS06520.
- aldehydo-D-xylose <-> D-xylulose in the cytosol. xylose isomerase (EC 5.3.1.5), encoded by WOK_RS07380.

Genes: WOK_RS10765, WOK_RS07795, WOK_RS06480, WOK_RS20015, 1169307.3.3141_38.peg, WOK_RS10735, WOK_RS06520, WOK_RS07380